One subsystem of AGORA2 Bacillus cereus BAG3O 2, a genome-scale metabolic model of Bacillus cereus BAG3O 2, version 2.01: 8 reactions and 19 genes.

reaction | equation | compartment | EC | gene rule | PMID
4 hydroxybenzoate carboxy lyase phenol forming | 4-hydroxybenzoate + H+ <-> CO2 + Phenol | cytosol | - | WP_001255009.1 or IE1_RS06075 | -
Aryl dialkyl phosphate hydrolase | Aryl dialkyl phosphate + H2O <-> Dialkyl phosphate + H+ + Phenol | cytosol | - | IE1_RS21245 or WP_000687363.1 | -
4-Nitrophenyl phosphate phosphohydrolase | 4-nitrophenyl phosphate(2-) + H2O -> H+ + phosphate + 4-Hydroxynitrobenzene, p-Nitrophenol | cytosol | 3.1.3.1, 3.1.3.2, 3.1.3.41 | WP_000935928.1 or WP_000880691.1 or IE1_RS13045 or WP_000750565.1 or WP_000434879.1 or WP_000714912.1 or WP_000454754.1 or WP_000347517.1 or WP_000418919.1 or WP_000437066.1 or IE1_RS06035 | -
4-aminobenzoate,NADPH:oxygen oxidoreductase (1-hydroxylating, decarboxylating) | 4-Aminobenzoate + 2 H+ + NADPH + O2 -> 4-Aminophenol + CO2 + H2O + NADP+ | cytosol | - | IE1_RS15280 | -
4-aminobenzoate,NADH:oxygen oxidoreductase (1-hydroxylating, decarboxylating) | 4-Aminobenzoate + 2 H+ + NADH + O2 -> 4-Aminophenol + CO2 + H2O + NAD+ | cytosol | - | IE1_RS15280 | -
Acylamide aminohydrolase | Benzamide + H2O -> benzoate + Ammonium | cytosol | 3.5.1.4 | IE1_RS07610 | -
Digallate acylhydrolase | Digallate + H2O <-> 2 Gallate + H+ | cytosol | - | WP_000594845.1 | -
mandelamide hydrolase | H2O + (R)-Mandelamide <-> Ammonium + (R)-Mandelate | cytosol | - | WP_000858061.1 | -

Genes: WP_001255009.1, IE1_RS06075, WP_000935928.1, WP_000880691.1, IE1_RS13045, WP_000750565.1, WP_000434879.1, WP_000714912.1, WP_000454754.1, WP_000347517.1, WP_000418919.1, WP_000437066.1, IE1_RS06035, IE1_RS15280, IE1_RS21245, WP_000687363.1, IE1_RS07610, WP_000594845.1, WP_000858061.1

Subsystem: Aminobenzoate degradation